AGORA2 Escherichia coli FRIK2001: Pyrimidine catabolism
Organism: Escherichia coli FRIK2001
16 reactions and 18 genes.

reaction | equation | compartment | EC | gene rule | PMID
ATP:2-deoxy-5-hydroxymethylcytidine-5-diphosphate phosphotransferase | 2-Deoxy-5-hydroxymethylcytidine-5-diphosphate + ATP <=> 2-Deoxy-5-hydroxymethylcytidine-5-triphosphate + ADP | cytosol | - | WP_000963837.1 | -
Cytosine Deaminase | cytosine + H2O + H+ => Ammonium + uracil | cytosol | 3.5.4.1 | BD69_RS04560 or WP_001301830.1 | -
Pyrimidine-Nucleoside Phosphorylase (Uracil) | phosphate + Uridine <=> alpha-D-Ribose 1-phosphate + uracil | cytosol | 2.4.2.2, 2.4.2.3 | WP_000045180.1 or BD69_RS27350 | -
dCTP aminohydrolase (dUMP-forming) | dCTP + 2 H2O => dUMP + Ammonium + Diphosphate | cytosol | - | BD69_RS18295 or WP_000553550.1 | -
5-Nucleotidase (dUMP) | dUMP + H2O => Deoxyuridine + phosphate | cytosol | 3.1.3.5, 3.1.3.89 | BD69_RS05305 or BD69_RS21260 | -
Dihydropyrimidinase (5, 6-Dihydrouracil) | 5,6-dihydrouracil + H2O => N-carbamoyl-beta-alaninate + H+ | cytosol | 3.5.2.2 | BD69_RS01090 | -
Dihydropyrimidinase (Dihydrothymine) | 5,6-dihydrothymine + H2O => 3-Ureidoisobutyrate + H+ | cytosol | 3.5.2.2 | BD69_RS01090 | -
DUTP Diphosphatase | dUTP + H2O => dUMP + H+ + Diphosphate | cytosol | 3.6.1.-, 3.6.1.23, 3.6.1.9 | (BD69_RS26055 or WP_000976070.1) or (WP_001281927.1 or BD69_RS23015 or WP_001301859.1) | -
5-Methylcytosine aminohydrolase | 5-Methylcytosine + H2O + H+ => Ammonium + Thymine | cytosol | 3.5.4.1 | BD69_RS04560 or WP_001301830.1 | -
Thymidine Phosphorylase | phosphate + Thymidine <=> 2-Deoxy-D-ribose 1-phosphate + Thymine | cytosol | 2.4.2.2, 2.4.2.4 | BD69_RS02250 or WP_000477811.1 | -
5-Nucleotidase (UMP) | H2O + UMP => phosphate + Uridine | cytosol | 3.1.3.5 | BD69_RS05305 | -
5-Nucleotidase (dCMP) | dCMP + H2O => Deoxycytidine + phosphate | cytosol | 3.1.3.5, 3.1.3.89 | BD69_RS05305 | -
Deoxycytidine Deaminase | Deoxycytidine + H2O + H+ => Deoxyuridine + Ammonium | cytosol | 3.5.4.5 | (WP_000553550.1 or BD69_RS18295) or BD69_RS05590 | -
5-Nucleotidase (CMP) | CMP + H2O => Cytidine + phosphate | cytosol | 3.1.3.5, 3.1.3.91 | BD69_RS05305 | -
Cytidine Deaminase | Cytidine + H2O + H+ => Ammonium + Uridine | cytosol | 3.5.4.5 | (BD69_RS18295 or WP_000553550.1) or BD69_RS05590 | -
5-Nucleotidase (dTMP) | dTMP + H2O => phosphate + Thymidine | cytosol | 3.1.3.35, 3.1.3.5, 3.1.3.89 | BD69_RS05305 | -

Genes: WP_000963837.1, BD69_RS04560, WP_001301830.1, BD69_RS18295, WP_000553550.1, BD69_RS05590, BD69_RS01090, BD69_RS26055, WP_000976070.1, WP_001281927.1, BD69_RS23015, WP_001301859.1, BD69_RS05305, BD69_RS21260, WP_000045180.1, BD69_RS27350, BD69_RS02250, WP_000477811.1